One subsystem of Path2Models BMID000000141209, a genome-scale metabolic model of Streptococcus gallolyticus (strain ATCC BAA-2069): 7 reactions and 7 genes.
The model assigns no subsystems; reactions are grouped by the KEGG pathway of their KEGG reaction, so a group may be only a fragment of its pathway. Arrows are two-way because the pipeline did not curate directions.

1. ATP:D-glucose 6-phosphotransferase, EC 2.7.1.1, 2.7.1.2
   H(+) + beta-D-glucose 6-phosphate(2-) + ADP <-> ATP + D-glucopyranose  (intracellular)
   Genes: SGGBAA2069_c05300

2. 1D-myo-Inositol 3-phosphate phosphohydrolase, EC 3.1.3.25
   H2O + 1D-myo-inositol 3-phosphate(2-) <-> myo-inositol + phosphate  (intracellular)
   Genes: SGGBAA2069_c11450

3. dTDP-6-deoxy-L-talose:NADP+ 4-oxidoreductase, EC 1.1.1.133, 1.1.1.134
   H(+) + dTDP-4-dehydro-6-deoxy-L-mannose(2-) + NADPH <-> NADP(+) + dTDP-6-deoxy-beta-L-mannose  (intracellular)
   Genes: SGGBAA2069_c14060

4. dTDP-4-dehydro-6-deoxy-D-glucose 3,5-epimerase, EC 5.1.3.13
   dTDP-4-dehydro-6-deoxy-L-mannose(2-) <-> dTDP-4-dehydro-6-deoxy-alpha-D-glucose  (intracellular)
   Genes: SGGBAA2069_c08040

5. dTDPglucose 4,6-hydro-lyase, EC 4.2.1.46
   H2O + dTDP-4-dehydro-6-deoxy-alpha-D-glucose <-> dTDP-alpha-D-glucose  (intracellular)
   Genes: SGGBAA2069_c08050

6. dTTP:alpha-D-glucose-1-phosphate thymidylyltransferase, EC 2.7.7.24, 2.7.7.33
   H(+) + diphosphate(3-) + dTDP-alpha-D-glucose <-> H(+) + dTTP(3-) + alpha-D-glucose 1-phosphate(2-)  (intracellular)
   Genes: SGGBAA2069_c08030

7. alpha-D-Glucose 1-phosphate 1,6-phosphomutase, EC 5.4.2.2, 5.4.2.5
   beta-D-glucose 6-phosphate(2-) <-> alpha-D-glucose 1-phosphate(2-)  (intracellular)
   Genes: SGGBAA2069_c11110

Subsystem: Streptomycin biosynthesis